# Cardiolipin Biosynthesis CL(i-14:0/18:2(9Z,11Z)/20:0/a-21:0) (SMP0242271, PW244023)

Organism: Homo sapiens
Category: Metabolite Pathway / Metabolic

## Summary
Cardiolipin (CL) is an important component of the inner mitochondrial membrane where it constitutes about 20% of the total lipid composition. It is essential for the optimal function of numerous enzymes that are involved in mitochondrial energy metabolism (Wikipedia). Cardiolipin biosynthesis occurs mainly in the mitochondria, but there also exists an alternative synthesis route for CDP-diacylglycerol that takes place in the endoplasmic reticulum. This second route may supplement this pathway. All membrane-localized enzymes are coloured dark green in the image. First, dihydroxyacetone phosphate (or glycerone phosphate) from glycolysis is used by the cytosolic enzyme glycerol-3-phosphate dehydrogenase [NAD(+)] to synthesize sn-glycerol 3-phosphate. Second, the mitochondrial outer membrane enzyme glycerol-3-phosphate acyltransferase esterifies an acyl-group to the sn-1 position of sn-glycerol 3-phosphate to form 1-acyl-sn-glycerol 3-phosphate (lysophosphatidic acid or LPA). Third, the enzyme 1-acyl-sn-glycerol-3-phosphate acyltransferase converts LPA into phosphatidic acid (PA or 1,2-diacyl-sn-glycerol 3-phosphate) by esterifying an acyl-group to the sn-2 position of the glycerol backbone. PA is then transferred to the inner mitochondrial membrane to continue cardiolipin synthesis. Fourth, magnesium-dependent phosphatidate cytidylyltransferase catalyzes the conversion of PA into CDP-diacylglycerol. Fifth, CDP-diacylglycerol--glycerol-3-phosphate 3-phosphatidyltransferase synthesizes phosphatidylglycerophosphate (PGP). Sixth, phosphatidylglycerophosphatase and protein-tyrosine phosphatase dephosphorylates PGP to form phosphatidylglycerol (PG). Last, cardiolipin synthase catalyzes the synthesis of cardiolipin by transferring a phosphatidyl group from a second CDP-diacylglycerol to PG. It requires a divalent metal cation cofactor.

## Proteins
Glycerol-3-phosphate dehydrogenase [NAD(+)], cytoplasmic (GPD1, P21695); 1-Acyl-sn-glycerol-3-phosphate acyltransferase epsilon (AGPAT5, Q9NUQ2); Phosphatidate cytidylyltransferase 2 (CDS2, O95674); CDP-diacylglycerol--glycerol-3-phosphate 3-phosphatidyltransferase, mitochondrial (PGS1, Q32NB8); Phosphatidylglycerophosphatase and protein-tyrosine phosphatase 1 (PTPMT1, Q8WUK0); Cardiolipin synthase (CRLS1, Q9UJA2); Glycerol-3-phosphate acyltransferase

## Genes in the diagram
GPAM

## Metabolites
(9Z,11Z)-Octadecadienoyl-CoA; CDP-DG(i-14:0/18:2(9Z,11Z)); Coenzyme A; Cytidine monophosphate; Cytidine triphosphate; Dihydroxyacetone phosphate; Glycerol 3-phosphate; Hydrogen Ion; Isotetradecanoyl-CoA; LysoPA(i-14:0/0:0); NAD; NADH; PG(16:0/16:0); Phosphate; Pyrophosphate; Water

## Reactions among these elements
1. Dihydroxyacetone phosphate + NADH => Glycerol 3-phosphate + NAD; catalysed by Glycerol-3-phosphate dehydrogenase [NAD(+)], cytoplasmic (GPD1)
2. Isotetradecanoyl-CoA + Glycerol 3-phosphate => Coenzyme A + LysoPA(i-14:0/0:0); catalysed by Glycerol-3-phosphate acyltransferase (GPAM)

## References
PMID 16678169, PMID 21173190, PMID 22409430, PMID 16460752, PMID 24549054, PMID 7772607, PMID 14702039, PMID 17974005